# Metabolic pathways - Comamonas resistens (part 3 of 8)
KEGG pathway crj01100
Organism: Comamonas resistens (Prokaryotes > Bacteria > Betaproteobacteria > Comamonas)
Genes are placed on KEGG's reference pathway by orthology. The organism may not use every step.

Nicotinate degradation, nicotinate => fumarate (module M00622, complete in this genome):
(1) Nicotinate <=> 6-Hydroxynicotinate. Nicotinate + H2O + 2 Ferricytochrome <=> 6-Hydroxynicotinate + 2 Ferrocytochrome + 2 H+ (R09473, EC 1.17.2.1). Catalysed by nicotinate dehydrogenase subunit A: QMY55_00775, QMY55_18335; nicotinate dehydrogenase subunit B: QMY55_00770, QMY55_00805, QMY55_18340.
(2) 6-Hydroxynicotinate <=> 2,5-Dihydroxypyridine. 6-Hydroxynicotinate + NADH + Oxygen + H+ <=> 2,5-Dihydroxypyridine + NAD+ + CO2 + H2O (R08764, EC 1.14.13.114). Catalysed by 6-hydroxynicotinate 3-monooxygenase: QMY55_00780.
(3) 2,5-Dihydroxypyridine <=> N-Formylmaleamic acid. 2,5-Dihydroxypyridine + Oxygen <=> N-Formylmaleamic acid (R09125, EC 1.13.11.9). Catalysed by 2,5-dihydroxypyridine 5,6-dioxygenase: QMY55_00795.
(4) N-Formylmaleamic acid <=> Maleamate. N-Formylmaleamic acid + H2O <=> Maleamate + Formate (R09126, EC 3.5.1.106). Catalysed by N-formylmaleamate deformylase: QMY55_00790.
(5) Maleamate <=> Maleic acid. Maleic acid + Ammonia <=> Maleamate + H2O (R03540, EC 3.5.1.107). Catalysed by maleamate amidohydrolase: QMY55_00800.
(6) Maleic acid <=> Fumarate (R01087, EC 5.2.1.1). Catalysed by maleate isomerase: QMY55_00785, QMY55_13875.

Pyrimidine deoxyribonucleotide biosynthesis, UDP => dTTP (module M00938, complete in this genome):
(1) UDP <=> dUDP. Reaction R02018 (QMY55_10515, QMY55_20140, QMY55_20145), as in step 7 of module M00053.
(2) dUDP <=> dUTP. Reaction R02331 (ndk), as in step 8 of module M00053.
(3) dUTP <=> dUMP. dUTP + H2O <=> dUMP + Diphosphate (R02100, EC 3.6.1.23). Catalysed by dUTP diphosphatase: dut (QMY55_06145).
(4) dUMP <=> dTMP. dUMP + 5,10-Methylenetetrahydrofolate <=> Dihydrofolate + dTMP (R02101, EC 2.1.1.45). Catalysed by thymidylate synthase: QMY55_15985.
(5) dTMP <=> dTDP. ATP + dTMP <=> ADP + dTDP (R02094, EC 2.7.4.9). Catalysed by dTMP kinase: tmk (QMY55_08260).
(6) dTDP <=> dTTP. ATP + dTDP <=> ADP + dTTP (R02093, EC 2.7.4.6). Catalysed by nucleoside-diphosphate kinase: ndk.

Adenine ribonucleotide degradation, AMP => Urate (module M00958, complete in this genome):
(1) AMP <=> IMP. Reaction R00181. No gene is listed for this step.
(2) IMP <=> Inosine. IMP + H2O <=> Inosine + Orthophosphate (R01126, EC 3.1.3.5). Catalysed by 5'-nucleotidase: QMY55_03325, QMY55_15860; 5'/3'-nucleotidase: surE (QMY55_16190).
(3) From the substrate of step 1: AMP <=> Adenosine. AMP + H2O <=> Adenosine + Orthophosphate (R00183, EC 3.1.3.5). Catalysed by 5'-nucleotidase: QMY55_03325, QMY55_15860; 5'/3'-nucleotidase: surE.
(4) Adenosine <=> Inosine. Adenosine + H2O <=> Inosine + Ammonia (R01560, EC 3.5.4.4). Catalysed by purine-nucleoside/S-methyl-5'-thioadenosine phosphorylase / adenosine deaminase: QMY55_12080.
(5) Inosine <=> Hypoxanthine. Inosine + Orthophosphate <=> Hypoxanthine + alpha-D-Ribose 1-phosphate (R01863, EC 2.4.2.1). Catalysed by purine-nucleoside/S-methyl-5'-thioadenosine phosphorylase / adenosine deaminase: QMY55_12080; purine/pyrimidine-nucleoside phosphorylase: QMY55_07335.
(6) Hypoxanthine <=> Xanthine. Hypoxanthine + NAD+ + H2O <=> Xanthine + NADH + H+ (R01768, EC 1.17.1.4). Catalysed by xanthine dehydrogenase small subunit: xdhA (QMY55_02975); xanthine dehydrogenase large subunit: xdhB (QMY55_02980).
(7) Xanthine <=> Urate. Xanthine + NAD+ + H2O <=> Urate + NADH + H+ (R02103, EC 1.17.1.4). Catalysed by xanthine dehydrogenase small subunit: xdhA; xanthine dehydrogenase large subunit: xdhB.

Ornithine biosynthesis, glutamate => ornithine (module M00028, complete in this genome):
(1) L-Glutamate <=> N-Acetyl-L-glutamate. Acetyl-CoA + L-Glutamate <=> CoA + N-Acetyl-L-glutamate (R00259, EC 2.3.1.1). Catalysed by glutamate N-acetyltransferase / amino-acid N-acetyltransferase: argJ (QMY55_03935); amino-acid N-acetyltransferase: argA (QMY55_10525).
(2) N-Acetyl-L-glutamate <=> N-Acetyl-L-glutamate 5-phosphate. ATP + N-Acetyl-L-glutamate <=> ADP + N-Acetyl-L-glutamate 5-phosphate (R02649, EC 2.7.2.8). Catalysed by acetylglutamate kinase: argB (QMY55_20710).
(3) N-Acetyl-L-glutamate 5-phosphate <=> N-Acetyl-L-glutamate 5-semialdehyde. N-Acetyl-L-glutamate 5-semialdehyde + Orthophosphate + NADP+ <=> N-Acetyl-L-glutamate 5-phosphate + NADPH + H+ (R03443, EC 1.2.1.38). Catalysed by N-acetyl-gamma-glutamyl-phosphate reductase: argC (QMY55_24395).
(4) N-Acetyl-L-glutamate 5-semialdehyde <=> N-Acetylornithine. N-Acetylornithine + 2-Oxoglutarate <=> N-Acetyl-L-glutamate 5-semialdehyde + L-Glutamate (R02283, EC 2.6.1.11). Catalysed by acetylornithine/N-succinyldiaminopimelate aminotransferase: QMY55_17920.
(5) N-Acetylornithine <=> L-Ornithine. N-Acetylornithine + L-Glutamate <=> L-Ornithine + N-Acetyl-L-glutamate (R02282, EC 2.3.1.35). Catalysed by glutamate N-acetyltransferase / amino-acid N-acetyltransferase: argJ.

Guanine ribonucleotide biosynthesis, IMP => GDP,GTP (module M00050, complete in this genome):
(1) IMP <=> Xanthosine 5'-phosphate. IMP + NAD+ + H2O <=> Xanthosine 5'-phosphate + NADH + H+ (R01130, EC 1.1.1.205). Catalysed by IMP dehydrogenase: guaB (QMY55_14065).
(2) Xanthosine 5'-phosphate <=> GMP. ATP + Xanthosine 5'-phosphate + Ammonia <=> AMP + Diphosphate + GMP (R01230, EC 6.3.5.2). Catalysed by GMP synthase (glutamine-hydrolysing): guaA (QMY55_14080). Alternatively: ATP + Xanthosine 5'-phosphate + L-Glutamine + H2O <=> AMP + Diphosphate + GMP + L-Glutamate (R01231, EC 6.3.5.2). Catalysed by GMP synthase (glutamine-hydrolysing): guaA.
(3) GMP <=> GDP. ATP + GMP <=> ADP + GDP (R00332, EC 2.7.4.8). Catalysed by guanylate kinase: gmk (QMY55_18430).
(4) GDP <=> GTP. ATP + GDP <=> ADP + GTP (R00330, EC 2.7.4.6). Catalysed by nucleoside-diphosphate kinase: ndk.

Pyrimidine ribonucleotide biosynthesis, UMP => UDP/UTP,CDP/CTP (module M00052, complete in this genome):
(1) UMP <=> UDP. ATP + UMP <=> ADP + UDP (R00158, EC 2.7.4.22). Catalysed by uridylate kinase: pyrH (QMY55_15775).
(2) UDP <=> UTP. ATP + UDP <=> ADP + UTP (R00156, EC 2.7.4.6). Catalysed by nucleoside-diphosphate kinase: ndk.
(3) UTP <=> CTP. ATP + UTP + Ammonia <=> ADP + Orthophosphate + CTP (R00571, EC 6.3.4.2). Catalysed by CTP synthase: QMY55_06130. Alternatively: ATP + UTP + L-Glutamine + H2O <=> ADP + Orthophosphate + CTP + L-Glutamate (R00573, EC 6.3.4.2). Catalysed by CTP synthase: QMY55_06130.
(4) CTP <=> CDP. ATP + CDP <=> ADP + CTP (R00570, EC 2.7.4.6). Catalysed by nucleoside-diphosphate kinase: ndk.

Histidine degradation, histidine => N-formiminoglutamate => glutamate (module M00045, complete in this genome):
(1) L-Histidine <=> Urocanate. L-Histidine <=> Urocanate + Ammonia (R01168, EC 4.3.1.3). Catalysed by histidine ammonia-lyase: hutH (QMY55_00860).
(2) Urocanate <=> 4-Imidazolone-5-propanoate. 4-Imidazolone-5-propanoate <=> Urocanate + H2O (R02914, EC 4.2.1.49). Catalysed by urocanate hydratase: QMY55_00875.
(3) 4-Imidazolone-5-propanoate <=> N-Formimino-L-glutamate. 4-Imidazolone-5-propanoate + H2O <=> N-Formimino-L-glutamate (R02288, EC 3.5.2.7). Catalysed by imidazolonepropionase: hutI (QMY55_00885).
(4) N-Formimino-L-glutamate <=> N-Formyl-L-glutamate. N-Formimino-L-glutamate + H2O <=> N-Formyl-L-glutamate + Ammonia (R02286, EC 3.5.3.13). Catalysed by formimidoylglutamate deiminase: QMY55_00900.
(5) N-Formyl-L-glutamate <=> L-Glutamate. N-Formyl-L-glutamate + H2O <=> Formate + L-Glutamate (R00525, EC 3.5.1.68). Catalysed by N-formylglutamate deformylase: hutG (QMY55_00905).

Pantothenate biosynthesis, valine/L-aspartate => pantothenate (module M00119, complete in this genome):
(1) L-Valine <=> 3-Methyl-2-oxobutanoic acid. Reaction R01214 (QMY55_00545), as in step 5 of module M00019.
(2) 3-Methyl-2-oxobutanoic acid <=> 2-Dehydropantoate. 5,10-Methylenetetrahydrofolate + 3-Methyl-2-oxobutanoic acid + H2O <=> Tetrahydrofolate + 2-Dehydropantoate (R01226, EC 2.1.2.11). Catalysed by 3-methyl-2-oxobutanoate hydroxymethyltransferase: panB (QMY55_18890).
(3) 2-Dehydropantoate <=> (R)-Pantoate. (R)-Pantoate + NADP+ <=> 2-Dehydropantoate + NADPH + H+ (R02472, EC 1.1.1.169). Catalysed by 2-dehydropantoate 2-reductase: QMY55_06455, QMY55_19450.
(4) New starting compound: L-Aspartate <=> beta-Alanine. L-Aspartate <=> beta-Alanine + CO2 (R00489, EC 4.1.1.11). Catalysed by aspartate 1-decarboxylase: QMY55_18840.
(5) (R)-Pantoate + beta-Alanine <=> Pantothenate. ATP + (R)-Pantoate + beta-Alanine <=> AMP + Diphosphate + Pantothenate (R02473, EC 6.3.2.1). Catalysed by pantoate--beta-alanine ligase: panC (QMY55_18900).

Pentose phosphate pathway, non-oxidative phase, fructose-6P => ribose-5P (module M00007, complete in this genome):
(1) D-Fructose 6-phosphate + D-Glyceraldehyde 3-phosphate <=> D-Erythrose 4-phosphate + D-Xylulose 5-phosphate (R01067, EC 2.2.1.1). Catalysed by transketolase: tkt (QMY55_23680).
(2) D-Erythrose 4-phosphate + D-Fructose 6-phosphate <=> Sedoheptulose 7-phosphate + D-Glyceraldehyde 3-phosphate. Sedoheptulose 7-phosphate + D-Glyceraldehyde 3-phosphate <=> D-Erythrose 4-phosphate + D-Fructose 6-phosphate (R08575, EC 2.2.1.2). Catalysed by transaldolase: tal (QMY55_03635).
(3) Sedoheptulose 7-phosphate + D-Glyceraldehyde 3-phosphate <=> D-Ribose 5-phosphate + D-Xylulose 5-phosphate (R01641, EC 2.2.1.1). Catalysed by transketolase: tkt.
(4) D-Xylulose 5-phosphate <=> D-Ribulose 5-phosphate. D-Ribulose 5-phosphate <=> D-Xylulose 5-phosphate (R01529, EC 5.1.3.1). Catalysed by ribulose-phosphate 3-epimerase: rpe (QMY55_22865).
(5) D-Ribulose 5-phosphate <=> D-Ribose 5-phosphate. D-Ribose 5-phosphate <=> D-Ribulose 5-phosphate (R01056, EC 5.3.1.6). Catalysed by ribose 5-phosphate isomerase A: rpiA (QMY55_11505).

Coenzyme A biosynthesis, pantothenate => CoA (module M00120, complete in this genome):
(1) Pantothenate <=> D-4'-Phosphopantothenate. ATP + Pantothenate <=> ADP + D-4'-Phosphopantothenate (R03018, EC 2.7.1.33). Catalysed by type III pantothenate kinase: QMY55_20905.
(2) D-4'-Phosphopantothenate <=> (R)-4'-Phosphopantothenoyl-L-cysteine. CTP + D-4'-Phosphopantothenate + L-Cysteine <=> CMP + Diphosphate + (R)-4'-Phosphopantothenoyl-L-cysteine (R04231, EC 6.3.2.5). Catalysed by phosphopantothenoylcysteine decarboxylase / phosphopantothenate---cysteine ligase: coaBC (QMY55_06135).
(3) (R)-4'-Phosphopantothenoyl-L-cysteine <=> Pantetheine 4'-phosphate. (R)-4'-Phosphopantothenoyl-L-cysteine <=> Pantetheine 4'-phosphate + CO2 (R03269, EC 4.1.1.36). Catalysed by phosphopantothenoylcysteine decarboxylase / phosphopantothenate---cysteine ligase: coaBC.
(4) Pantetheine 4'-phosphate <=> Dephospho-CoA. ATP + Pantetheine 4'-phosphate <=> Diphosphate + Dephospho-CoA (R03035, EC 2.7.7.3). Catalysed by pantetheine-phosphate adenylyltransferase: coaD (QMY55_19420).
(5) Dephospho-CoA <=> CoA. ATP + Dephospho-CoA <=> ADP + CoA (R00130, EC 2.7.1.24). Catalysed by dephospho-CoA kinase: coaE (QMY55_03960).

Biotin biosynthesis, pimeloyl-ACP/CoA => biotin (module M00123, complete in this genome):
(1) Pimeloyl-[acyl-carrier protein] <=> 8-Amino-7-oxononanoate. Pimeloyl-[acyl-carrier protein] + L-Alanine <=> 8-Amino-7-oxononanoate + Acyl-carrier protein + CO2 (R10124, EC 2.3.1.47). Catalysed by 8-amino-7-oxononanoate synthase: bioF (QMY55_00955).
(2) New starting compound: Pimeloyl-CoA <=> 8-Amino-7-oxononanoate. Pimeloyl-CoA + L-Alanine <=> 8-Amino-7-oxononanoate + CoA + CO2 (R03210, EC 2.3.1.47). Catalysed by 8-amino-7-oxononanoate synthase: bioF.
(3) 8-Amino-7-oxononanoate <=> 7,8-Diaminononanoate. S-Adenosyl-L-methionine + 8-Amino-7-oxononanoate <=> S-Adenosyl-4-methylthio-2-oxobutanoate + 7,8-Diaminononanoate (R03231, EC 2.6.1.62). Catalysed by adenosylmethionine---8-amino-7-oxononanoate aminotransferase: bioA (QMY55_00945).
(4) 7,8-Diaminononanoate <=> Dethiobiotin. ATP + 7,8-Diaminononanoate + CO2 <=> ADP + Orthophosphate + Dethiobiotin (R03182, EC 6.3.3.3). Catalysed by dethiobiotin synthetase: bioD (QMY55_00950).
(5) Dethiobiotin <=> Biotin. Dethiobiotin + Sulfur donor + 2 S-Adenosyl-L-methionine + 2 e- + 2 H+ <=> Biotin + 2 L-Methionine + 2 5'-Deoxyadenosine (R01078, EC 2.8.1.6). Catalysed by biotin synthase: bioB (QMY55_00940).

Homoprotocatechuate degradation, homoprotocatechuate => 2-oxohept-3-enedioate (module M00533, complete in this genome):
(1) 3,4-Dihydroxyphenylacetate <=> 2-Hydroxy-5-carboxymethylmuconate semialdehyde. 3,4-Dihydroxyphenylacetate + Oxygen <=> 2-Hydroxy-5-carboxymethylmuconate semialdehyde (R03303, EC 1.13.11.15). Catalysed by 3,4-dihydroxyphenylacetate 2,3-dioxygenase: hpaD (QMY55_00325).
(2) 2-Hydroxy-5-carboxymethylmuconate semialdehyde <=> 5-Carboxymethyl-2-hydroxymuconate. 2-Hydroxy-5-carboxymethylmuconate semialdehyde + NAD+ + H2O <=> 5-Carboxymethyl-2-hydroxymuconate + NADH + H+ (R04418, EC 1.1.1.312, 1.2.1.60). Catalysed by 5-carboxymethyl-2-hydroxymuconic-semialdehyde dehydrogenase: hpaE (QMY55_00315); 2-hydroxy-4-carboxymuconate semialdehyde hemiacetal dehydrogenase: QMY55_10910.
(3) 5-Carboxymethyl-2-hydroxymuconate <=> 5-Carboxy-2-oxohept-3-enedioate (R04379, EC 5.3.3.10). Catalysed by 5-carboxymethyl-2-hydroxymuconate isomerase: QMY55_00330, QMY55_18845.
(4) 5-Carboxy-2-oxohept-3-enedioate <=> 2-Hydroxyhepta-2,4-dienedioate. 5-Carboxy-2-oxohept-3-enedioate <=> 2-Hydroxyhepta-2,4-dienedioate + CO2 (R04380, EC 4.1.1.68). Catalysed by 5-oxopent-3-ene-1,2,5-tricarboxylate decarboxylase / 2-hydroxyhepta-2,4-diene-1,7-dioate isomerase: QMY55_00305, QMY55_00310.
(5) 2-Hydroxyhepta-2,4-dienedioate <=> 2-Oxohept-3-enedioate. 2-Oxohept-3-enedioate <=> 2-Hydroxyhepta-2,4-dienedioate (R04134, EC 5.3.3.-). Catalysed by 5-oxopent-3-ene-1,2,5-tricarboxylate decarboxylase / 2-hydroxyhepta-2,4-diene-1,7-dioate isomerase: QMY55_00305, QMY55_00310.

Molybdenum cofactor biosynthesis, GTP => molybdenum cofactor (module M00880, complete in this genome):
(1) GTP <=> (8S)-3',8-Cyclo-7,8-dihydroguanosine 5'-triphosphate. GTP + S-Adenosyl-L-methionine + Reduced acceptor <=> (8S)-3',8-Cyclo-7,8-dihydroguanosine 5'-triphosphate + 5'-Deoxyadenosine + L-Methionine + Acceptor (R09394, EC 4.1.99.22). Catalysed by GTP 3',8-cyclase: moaA (QMY55_15475).
(2) (8S)-3',8-Cyclo-7,8-dihydroguanosine 5'-triphosphate <=> Precursor Z. (8S)-3',8-Cyclo-7,8-dihydroguanosine 5'-triphosphate + H2O <=> Precursor Z + Diphosphate (R11372, EC 4.6.1.17). Catalysed by cyclic pyranopterin monophosphate synthase: moaC (QMY55_24300).
(3) Precursor Z <=> Molybdopterin. Precursor Z + 2 Thiocarboxy-[sulfur-carrier protein] <=> Molybdopterin + 2 Sulfur-carrier protein (R09395, EC 2.8.1.12). Catalysed by molybdopterin synthase catalytic subunit: QMY55_05675.
(4) Molybdopterin <=> Adenylated molybdopterin. ATP + Molybdopterin <=> Diphosphate + Adenylated molybdopterin (R09726, EC 2.7.7.75). Catalysed by molybdopterin adenylyltransferase: mog (QMY55_17330).
(5) Adenylated molybdopterin <=> Molybdoenzyme molybdenum cofactor. Adenylated molybdopterin + Molybdate <=> Molybdoenzyme molybdenum cofactor + AMP + H2O (R09735, EC 2.10.1.1). Catalysed by molybdopterin molybdotransferase: QMY55_05645, QMY55_15485.

Adenine ribonucleotide biosynthesis, IMP => ADP,ATP (module M00049, complete in this genome):
(1) IMP <=> N6-(1,2-Dicarboxyethyl)-AMP. GTP + IMP + L-Aspartate <=> GDP + Orthophosphate + N6-(1,2-Dicarboxyethyl)-AMP (R01135, EC 6.3.4.4). Catalysed by adenylosuccinate synthase: QMY55_16085.
(2) N6-(1,2-Dicarboxyethyl)-AMP <=> AMP. N6-(1,2-Dicarboxyethyl)-AMP <=> Fumarate + AMP (R01083, EC 4.3.2.2). Catalysed by adenylosuccinate lyase: purB.
(3) AMP <=> ADP. ATP + AMP <=> 2 ADP (R00127, EC 2.7.4.3). Catalysed by adenylate kinase: adk (QMY55_10735).
(4) ADP <=> ATP. ATP + NDP <=> ADP + Nucleoside triphosphate (R00331, EC 2.7.4.6). Catalysed by nucleoside-diphosphate kinase: ndk.

CMP-KDO biosynthesis, ribulose-5P => CMP-KDO (module M00063, complete in this genome):
(1) D-Ribulose 5-phosphate <=> D-Arabinose 5-phosphate. D-Arabinose 5-phosphate <=> D-Ribulose 5-phosphate (R01530, EC 5.3.1.13). Catalysed by arabinose-5-phosphate isomerase: QMY55_24125.
(2) D-Arabinose 5-phosphate <=> 3-Deoxy-D-manno-octulosonate 8-phosphate. 3-Deoxy-D-manno-octulosonate 8-phosphate + Orthophosphate <=> Phosphoenolpyruvate + D-Arabinose 5-phosphate + H2O (R03254, EC 2.5.1.55). Catalysed by 2-dehydro-3-deoxyphosphooctonate aldolase (KDO 8-P synthase): kdsA (QMY55_06125), kdsA (QMY55_22680).
(3) 3-Deoxy-D-manno-octulosonate 8-phosphate <=> 3-Deoxy-D-manno-octulosonate. 3-Deoxy-D-manno-octulosonate 8-phosphate + H2O <=> 3-Deoxy-D-manno-octulosonate + Orthophosphate (R03350, EC 3.1.3.45). Catalysed by 3-deoxy-D-manno-octulosonate 8-phosphate phosphatase (KDO 8-P phosphatase): QMY55_24120.
(4) 3-Deoxy-D-manno-octulosonate <=> CMP-3-deoxy-D-manno-octulosonate. CTP + 3-Deoxy-D-manno-octulosonate <=> Diphosphate + CMP-3-deoxy-D-manno-octulosonate (R03351, EC 2.7.7.38). Catalysed by 3-deoxy-manno-octulosonate cytidylyltransferase (CMP-KDO synthetase): kdsB (QMY55_10740).

Assimilatory sulfate reduction, sulfate => H2S (module M00176, complete in this genome):
(1) Sulfate <=> Adenylyl sulfate. ATP + Sulfate <=> Diphosphate + Adenylyl sulfate (R00529, EC 2.7.7.4). Catalysed by bifunctional enzyme CysN/CysC: cysN (QMY55_08905); sulfate adenylyltransferase subunit 1: QMY55_15300; sulfate adenylyltransferase subunit 2: cysD (QMY55_15295).
(2) Adenylyl sulfate <=> 3'-Phosphoadenylyl sulfate. ATP + Adenylyl sulfate <=> ADP + 3'-Phosphoadenylyl sulfate (R00509, EC 2.7.1.25). Catalysed by adenylylsulfate kinase: cysC (QMY55_16500); bifunctional enzyme CysN/CysC: cysN.
(3) 3'-Phosphoadenylyl sulfate <=> Sulfite. Thioredoxin + 3'-Phosphoadenylyl sulfate <=> Thioredoxin disulfide + Sulfite + Adenosine 3',5'-bisphosphate (R02021, EC 1.8.4.8). Catalysed by phosphoadenosine phosphosulfate reductase: QMY55_15290.
(4) Sulfite <=> Hydrogen sulfide. Hydrogen sulfide + 3 NADP+ + 3 H2O <=> Sulfite + 3 NADPH + 3 H+ (R00858, EC 1.8.1.2). Catalysed by sulfite reductase (NADPH) flavoprotein alpha-component: QMY55_14985; sulfite reductase (NADPH) hemoprotein beta-component: QMY55_15280.

Glycine cleavage system (module M00621, complete in this genome):
(1) Glycine + Lipoylprotein <=> [Protein]-S8-aminomethyldihydrolipoyllysine + CO2 (R03425, EC 1.4.4.2). Catalysed by glycine cleavage system P protein (glycine dehydrogenase): gcvP (QMY55_13080).
(2) [Protein]-S8-aminomethyldihydrolipoyllysine + Tetrahydrofolate <=> Dihydrolipoylprotein + 5,10-Methylenetetrahydrofolate + Ammonia (R04125, EC 2.1.2.10). Catalysed by glycine cleavage system T protein (aminomethyltransferase): gcvT (QMY55_13065).
(3) Dihydrolipoylprotein <=> Lipoylprotein. Dihydrolipoylprotein + NAD+ <=> Lipoylprotein + NADH + H+ (R03815, EC 1.8.1.4). Catalysed by dihydrolipoyl dehydrogenase: lpdA, QMY55_22790.
(4) From the substrate of step 2: Glycine + Tetrahydrofolate <=> Ammonia + 5,10-Methylenetetrahydrofolate. Glycine + Tetrahydrofolate + NAD+ <=> 5,10-Methylenetetrahydrofolate + Ammonia + CO2 + NADH + H+ (R01221, EC 1.4.1.27). Catalysed by glycine cleavage system P protein (glycine dehydrogenase): gcvP; dihydrolipoyl dehydrogenase: lpdA, QMY55_22790; glycine cleavage system T protein (aminomethyltransferase): gcvT; glycine cleavage system H protein: gcvH (QMY55_13070).

Leucine biosynthesis, 2-oxoisovalerate => 2-oxoisocaproate (module M00432, complete in this genome):
(1) 3-Methyl-2-oxobutanoic acid + Acetyl-CoA <=> alpha-Isopropylmalate. alpha-Isopropylmalate + CoA <=> Acetyl-CoA + 3-Methyl-2-oxobutanoic acid + H2O (R01213, EC 2.3.3.13). Catalysed by 2-isopropylmalate synthase: QMY55_11395, QMY55_15370, leuA (QMY55_15375).
(2) alpha-Isopropylmalate => (2R,3S)-3-Isopropylmalate. alpha-Isopropylmalate <=> 2-Isopropylmaleate + H2O (R03968, EC 4.2.1.33). Catalysed by 3-isopropylmalate/(R)-2-methylmalate dehydratase large subunit: leuC (QMY55_05545); 3-isopropylmalate/(R)-2-methylmalate dehydratase small subunit: leuD (QMY55_05540). Then: (2R,3S)-3-Isopropylmalate <=> 2-Isopropylmaleate + H2O (R04001, EC 4.2.1.33). Catalysed by 3-isopropylmalate/(R)-2-methylmalate dehydratase large subunit: leuC; 3-isopropylmalate/(R)-2-methylmalate dehydratase small subunit: leuD.
(3) (2R,3S)-3-Isopropylmalate <=> 4-Methyl-2-oxopentanoate. (2R,3S)-3-Isopropylmalate + NAD+ <=> (2S)-2-Isopropyl-3-oxosuccinate + NADH + H+ (R04426, EC 1.1.1.85). Catalysed by 3-isopropylmalate dehydrogenase: leuB (QMY55_05535). Then: 4-Methyl-2-oxopentanoate + CO2 <=> (2S)-2-Isopropyl-3-oxosuccinate (R01652). Non-enzymatic.

Fatty acid biosynthesis, initiation (module M00082, complete in this genome):
(1) Acetyl-CoA <=> Malonyl-CoA. ATP + Acetyl-CoA + HCO3- <=> ADP + Orthophosphate + Malonyl-CoA (R00742, EC 6.4.1.2). Catalysed by acetyl-CoA carboxylase, biotin carboxylase subunit: accC (QMY55_20170); acetyl-CoA carboxylase carboxyl transferase subunit alpha: QMY55_06510; acetyl-CoA carboxylase carboxyl transferase subunit beta: accD (QMY55_05500); acetyl-CoA carboxylase biotin carboxyl carrier protein: accB (QMY55_20175); acetyl-CoA/propionyl-CoA/long-chain acyl-CoA carboxylase, biotin carboxylase, biotin carboxyl carrier protein: QMY55_03090.
(2) Malonyl-CoA <=> Malonyl-[acyl-carrier protein]. Malonyl-CoA + Acyl-carrier protein <=> CoA + Malonyl-[acyl-carrier protein] (R01626, EC 2.3.1.39). Catalysed by [acyl-carrier-protein] S-malonyltransferase: fabD (QMY55_05340).
(3) From the substrate of step 1: Acetyl-CoA <=> Acetyl-[acyl-carrier protein]. Reaction R01624. No gene is listed for this step.
(4) Acetyl-[acyl-carrier protein] + Malonyl-[acyl-carrier protein] <=> Acetoacetyl-[acp]. Reaction R04355 (fabB, fabF, QMY55_08885), as in step 1 of module M00083.
  Alternative to steps 3-4: Acetyl-CoA + Malonyl-[acyl-carrier protein] <=> Acetoacetyl-[acp]. Acetyl-CoA + Malonyl-[acyl-carrier protein] <=> Acetoacetyl-[acp] + CoA + CO2 (R10707, EC 2.3.1.180). Catalysed by 3-oxoacyl-[acyl-carrier-protein] synthase III: QMY55_02345, QMY55_05335, QMY55_19530.

dTDP-L-Rha biosynthesis, Glc-1P => dTDP-L-Rha (module M00793, complete in this genome):
(1) D-Glucose 1-phosphate <=> dTDP-glucose. dTTP + D-Glucose 1-phosphate <=> Diphosphate + dTDP-glucose (R02328, EC 2.7.7.24). Catalysed by glucose-1-phosphate thymidylyltransferase: rfbA (QMY55_20890).
(2) dTDP-glucose <=> dTDP-4-oxo-6-deoxy-D-glucose. dTDP-glucose <=> dTDP-4-oxo-6-deoxy-D-glucose + H2O (R06513, EC 4.2.1.46). Catalysed by dTDP-glucose 4,6-dehydratase: rfbB (QMY55_20900).
(3) dTDP-4-oxo-6-deoxy-D-glucose <=> dTDP-4-dehydro-beta-L-rhamnose (R06514, EC 5.1.3.13). Catalysed by dTDP-4-dehydrorhamnose 3,5-epimerase: rfbC (QMY55_20885).
(4) dTDP-4-dehydro-beta-L-rhamnose <=> dTDP-L-rhamnose. dTDP-L-rhamnose + NADP+ <=> dTDP-4-dehydro-beta-L-rhamnose + NADPH + H+ (R02777, EC 1.1.1.133). Catalysed by dTDP-4-dehydrorhamnose reductase: rfbD (QMY55_20895).

Lipoic acid biosynthesis, plants and bacteria, octanoyl-ACP => dihydrolipoyl-E2/H (module M00881, complete in this genome):
(1) Octanoyl-[acp] <=> [Lipoyl-carrier protein E2]-N6-octanoyl-L-lysine. Octanoyl-[acp] + Lipoyl-carrier protein E2 <=> [Lipoyl-carrier protein E2]-N6-octanoyl-L-lysine + Acyl-carrier protein (R12427, EC 2.3.1.181). Catalysed by lipoyl(octanoyl) transferase: lipB (QMY55_01525).
(2) [Lipoyl-carrier protein E2]-N6-octanoyl-L-lysine <=> Enzyme N6-(dihydrolipoyl)lysine. [Lipoyl-carrier protein E2]-N6-octanoyl-L-lysine + [Fe-S] cluster scaffold protein carrying a [4Fe-4S]2+ cluster + 2 S-Adenosyl-L-methionine + 2 Reduced [2Fe-2S] ferredoxin + 8 H+ <=> Enzyme N6-(dihydrolipoyl)lysine + [Fe-S] cluster scaffold protein + 2 Hydrogen sulfide + 4 Fe2+ + 2 L-Methionine + 2 5'-Deoxyadenosine + 2 Oxidized [2Fe-2S] ferredoxin (R12423, EC 2.8.1.8). Catalysed by lipoyl synthase: lipA (QMY55_01520), lipA (QMY55_22490).
(3) From the substrate of step 1: Octanoyl-[acp] <=> [Glycine cleavage system H]-N6-octanoyl-L-lysine. Octanoyl-[acp] + Glycine cleavage system H <=> [Glycine cleavage system H]-N6-octanoyl-L-lysine + Acyl-carrier protein (R12428, EC 2.3.1.181). Catalysed by lipoyl(octanoyl) transferase: lipB.
(4) [Glycine cleavage system H]-N6-octanoyl-L-lysine <=> Dihydrolipoylprotein. [Glycine cleavage system H]-N6-octanoyl-L-lysine + [Fe-S] cluster scaffold protein carrying a [4Fe-4S]2+ cluster + 2 S-Adenosyl-L-methionine + 2 Reduced [2Fe-2S] ferredoxin + 8 H+ <=> Dihydrolipoylprotein + [Fe-S] cluster scaffold protein + 2 Hydrogen sulfide + 4 Fe2+ + 2 L-Methionine + 2 5'-Deoxyadenosine + 2 Oxidized [2Fe-2S] ferredoxin (R12424, EC 2.8.1.8). Catalysed by lipoyl synthase: lipA.

Guanine ribonucleotide degradation, GMP => Urate (module M00959, complete in this genome):
(1) GMP <=> Guanosine. GMP + H2O <=> Guanosine + Orthophosphate (R01227, EC 3.1.3.5). Catalysed by 5'-nucleotidase: QMY55_03325, QMY55_15860; 5'/3'-nucleotidase: surE.
(2) Guanosine <=> Guanine. Guanosine + Orthophosphate <=> Guanine + alpha-D-Ribose 1-phosphate (R02147, EC 2.4.2.1). Catalysed by purine-nucleoside/S-methyl-5'-thioadenosine phosphorylase / adenosine deaminase: QMY55_12080; purine/pyrimidine-nucleoside phosphorylase: QMY55_07335.
(3) Guanine <=> Xanthine. Guanine + H2O <=> Xanthine + Ammonia (R01676, EC 3.5.4.3). Catalysed by guanine deaminase: guaD (QMY55_18065).
(4) Xanthine <=> Urate. Reaction R02103 (xdhA, xdhB), as in step 7 of module M00958.

UDP-MurNAc biosynthesis, anhMurNAc => UDP-MurNAc (module M00996, complete in this genome):
(1) 1,6-Anhydro-N-acetyl-beta-muramate <=> N-Acetylmuramic acid 6-phosphate. ATP + 1,6-Anhydro-N-acetyl-beta-muramate + H2O <=> ADP + N-Acetylmuramic acid 6-phosphate (R12755, EC 2.7.1.170). Catalysed by anhydro-N-acetylmuramic acid kinase: QMY55_02995.
(2) N-Acetylmuramic acid 6-phosphate <=> N-Acetylmuramate. N-Acetylmuramic acid 6-phosphate + H2O <=> N-Acetylmuramate + Orthophosphate (R11785, EC 3.1.3.105). Catalysed by N-acetyl-D-muramate 6-phosphate phosphatase: gph (QMY55_07580).
(3) N-Acetylmuramate <=> N-Acetylmuramic acid alpha-1-phosphate. N-Acetylmuramate + ATP <=> N-Acetylmuramic acid alpha-1-phosphate + ADP (R11024, EC 2.7.1.221). Catalysed by N-acetylmuramate 1-kinase: QMY55_24055.
(4) N-Acetylmuramic acid alpha-1-phosphate <=> UDP-N-acetylmuramate. N-Acetylmuramic acid alpha-1-phosphate + UTP <=> UDP-N-acetylmuramate + Diphosphate (R11025, EC 2.7.7.99). Catalysed by N-acetyl-alpha-D-muramate 1-phosphate uridylyltransferase: QMY55_23675.

Serine biosynthesis, glycerate-3P => serine (module M00020, complete in this genome):
(1) 3-Phospho-D-glycerate <=> 3-Phosphonooxypyruvate. 3-Phospho-D-glycerate + NAD+ <=> 3-Phosphonooxypyruvate + NADH + H+ (R01513, EC 1.1.1.95). Catalysed by D-3-phosphoglycerate dehydrogenase / 2-oxoglutarate reductase: serA (QMY55_01230), QMY55_09245, QMY55_10705.
(2) 3-Phosphonooxypyruvate <=> O-Phospho-L-serine. O-Phospho-L-serine + 2-Oxoglutarate <=> 3-Phosphonooxypyruvate + L-Glutamate (R04173, EC 2.6.1.52). Catalysed by phosphoserine aminotransferase: serC (QMY55_07560).
(3) O-Phospho-L-serine <=> L-Serine. O-Phospho-L-serine + H2O <=> L-Serine + Orthophosphate (R00582, EC 3.1.3.3). Catalysed by phosphoserine phosphatase: serB (QMY55_10270).

Phenylalanine biosynthesis, chorismate => phenylpyruvate => phenylalanine (module M00024, complete in this genome):
(1) Chorismate <=> Prephenate (R01715, EC 5.4.99.5). Catalysed by chorismate mutase / prephenate dehydratase: pheA (QMY55_07555).
(2) Prephenate <=> Phenylpyruvate. Prephenate <=> Phenylpyruvate + H2O + CO2 (R01373, EC 4.2.1.51). Catalysed by chorismate mutase / prephenate dehydratase: pheA.
(3) Phenylpyruvate <=> L-Phenylalanine. L-Phenylalanine + 2-Oxoglutarate <=> Phenylpyruvate + L-Glutamate (R00694, EC 2.6.1.57, 2.6.1.9). Catalysed by histidinol-phosphate aminotransferase: QMY55_00895, hisC, QMY55_10020; aromatic-amino-acid transaminase: QMY55_10930.

Tyrosine biosynthesis, chorismate => HPP => tyrosine (module M00025, complete in this genome):
(1) Chorismate <=> Prephenate. Reaction R01715 (pheA), as in step 1 of module M00024.
(2) Prephenate <=> 3-(4-Hydroxyphenyl)pyruvate. Prephenate + NAD+ <=> 3-(4-Hydroxyphenyl)pyruvate + CO2 + NADH + H+ (R01728, EC 1.3.1.12). Catalysed by prephenate dehydrogenase: QMY55_07550.
(3) 3-(4-Hydroxyphenyl)pyruvate <=> L-Tyrosine. L-Tyrosine + 2-Oxoglutarate <=> 3-(4-Hydroxyphenyl)pyruvate + L-Glutamate (R00734, EC 2.6.1.57, 2.6.1.9). Catalysed by histidinol-phosphate aminotransferase: QMY55_00895, hisC, QMY55_10020; aromatic-amino-acid transaminase: QMY55_10930.

Proline biosynthesis, glutamate => proline (module M00015, complete in this genome):
(1) L-Glutamate <=> L-Glutamyl 5-phosphate. ATP + L-Glutamate <=> ADP + L-Glutamyl 5-phosphate (R00239, EC 2.7.2.11). Catalysed by glutamate 5-kinase: proB (QMY55_04005).
(2) L-Glutamyl 5-phosphate <=> L-Glutamate 5-semialdehyde. L-Glutamate 5-semialdehyde + Orthophosphate + NADP+ <=> L-Glutamyl 5-phosphate + NADPH + H+ (R03313, EC 1.2.1.41). Catalysed by glutamate-5-semialdehyde dehydrogenase: QMY55_23340.
(3) L-Glutamate 5-semialdehyde <=> (S)-1-Pyrroline-5-carboxylate. L-Glutamate 5-semialdehyde <=> (S)-1-Pyrroline-5-carboxylate + H2O (R03314). Non-enzymatic.
(4) (S)-1-Pyrroline-5-carboxylate <=> L-Proline. L-Proline + NADP+ <=> (S)-1-Pyrroline-5-carboxylate + NADPH + H+ (R01251, EC 1.5.1.2). Catalysed by pyrroline-5-carboxylate reductase: proC (QMY55_21920).

Phosphatidylethanolamine (PE) biosynthesis, PA => PS => PE (module M00093, complete in this genome):
(1) Phosphatidate <=> CDP-diacylglycerol. CTP + Phosphatidate <=> Diphosphate + CDP-diacylglycerol (R01799, EC 2.7.7.41). Catalysed by phosphatidate cytidylyltransferase: QMY55_15760.
(2) CDP-diacylglycerol <=> Phosphatidylserine. CDP-diacylglycerol + L-Serine <=> CMP + Phosphatidylserine (R01800, EC 2.7.8.8). Catalysed by CDP-diacylglycerol---serine O-phosphatidyltransferase: pssA (QMY55_15380).
(3) Phosphatidylserine <=> Phosphatidylethanolamine. Phosphatidylserine <=> Phosphatidylethanolamine + CO2 (R02055, EC 4.1.1.65). Catalysed by phosphatidylserine decarboxylase: asd (QMY55_09280), asd (QMY55_22480).

Arginine biosynthesis, ornithine => arginine (module M00844, complete in this genome):
(1) Carbamoyl phosphate + L-Ornithine <=> L-Citrulline. Carbamoyl phosphate + L-Ornithine <=> Orthophosphate + L-Citrulline (R01398, EC 2.1.3.3). Catalysed by ornithine carbamoyltransferase: argF (QMY55_17925).
(2) L-Citrulline + L-Aspartate <=> N-(L-Arginino)succinate. ATP + L-Citrulline + L-Aspartate <=> AMP + Diphosphate + N-(L-Arginino)succinate (R01954, EC 6.3.4.5). Catalysed by argininosuccinate synthase: argG (QMY55_07330).
(3) N-(L-Arginino)succinate <=> L-Arginine + Fumarate. N-(L-Arginino)succinate <=> Fumarate + L-Arginine (R01086, EC 4.3.2.1). Catalysed by argininosuccinate lyase: argH (QMY55_05130).

Cysteine biosynthesis, serine => cysteine (module M00021, complete in this genome):
(1) L-Serine <=> O-Acetyl-L-serine. L-Serine + Acetyl-CoA <=> O-Acetyl-L-serine + CoA (R00586, EC 2.3.1.30). Catalysed by serine O-acetyltransferase: QMY55_15200, cysE (QMY55_17355).
(2) O-Acetyl-L-serine + Hydrogen sulfide <=> L-Cysteine. O-Acetyl-L-serine + Hydrogen sulfide <=> L-Cysteine + Acetate (R00897, EC 2.5.1.47). Catalysed by cysteine synthase: cysK (QMY55_20445).

Glutathione biosynthesis, glutamate => glutathione (module M00118, complete in this genome):
(1) L-Glutamate <=> gamma-L-Glutamyl-L-cysteine. ATP + L-Glutamate + L-Cysteine <=> ADP + Orthophosphate + gamma-L-Glutamyl-L-cysteine (R00894, EC 6.3.2.2). Catalysed by glutamate---cysteine ligase: gshA (QMY55_16385), gshA (QMY55_23325); glutamate---cysteine ligase / carboxylate-amine ligase: QMY55_11655.
(2) gamma-L-Glutamyl-L-cysteine <=> Glutathione. ATP + gamma-L-Glutamyl-L-cysteine + Glycine <=> ADP + Orthophosphate + Glutathione (R00497, EC 6.3.2.3). Catalysed by glutathione synthase: gshB (QMY55_23310).

Phosphate acetyltransferase-acetate kinase pathway, acetyl-CoA => acetate (module M00579, complete in this genome):
(1) Acetyl-CoA <=> Acetyl phosphate. Acetyl-CoA + Orthophosphate <=> CoA + Acetyl phosphate (R00230, EC 2.3.1.8). Catalysed by phosphate acetyltransferase: QMY55_15580, QMY55_18530.
(2) Acetyl phosphate <=> Acetate. ATP + Acetate <=> ADP + Acetyl phosphate (R00315, EC 2.7.2.1). Catalysed by acetate kinase: QMY55_15575.

Proline degradation, proline => glutamate (module M00970, complete in this genome):
(1) L-Proline <=> (S)-1-Pyrroline-5-carboxylate. L-Proline + Quinone <=> (S)-1-Pyrroline-5-carboxylate + Hydroquinone (R01253, EC 1.5.5.2). Catalysed by RHH-type transcriptional regulator, proline utilization regulon repressor / proline dehydrogenase / delta 1-pyrroline-5-carboxylate dehydrogenase: putA (QMY55_15115).
(2) (S)-1-Pyrroline-5-carboxylate <=> L-Glutamate 5-semialdehyde. L-Glutamate 5-semialdehyde <=> (S)-1-Pyrroline-5-carboxylate + H2O (R03314). Non-enzymatic.
(3) L-Glutamate 5-semialdehyde <=> L-Glutamate. L-Glutamate 5-semialdehyde + NADP+ + H2O <=> L-Glutamate + NADPH + H+ (R13148, EC 1.2.1.88). Catalysed by RHH-type transcriptional regulator, proline utilization regulon repressor / proline dehydrogenase / delta 1-pyrroline-5-carboxylate dehydrogenase: putA.
